Degradation of aromatic compounds - Antechinus flavipes (yellow-footed antechinus)
KEGG pathway afz01220
Organism: Antechinus flavipes (yellow-footed antechinus) (Eukaryotes > Animals > Mammals > other Metatheria)
Derived from the reference map by orthology, which does not show that the pathway is active here.
Class: Pathway map

## Reactions
* epsilon-Caprolactone => 6-Hydroxyhexanoic acid. epsilon-Caprolactone + H2O <=> 6-Hydroxyhexanoic acid (R03751, EC 3.1.1.17). Catalysed by gluconolactonase: 127553703, 127553704.
* 6-Hydroxyhexanoic acid => Adipate semialdehyde. 6-Hydroxyhexanoic acid + NADP+ <=> Adipate semialdehyde + NADPH + H+ (R05231, EC 1.1.1.2). Catalysed by alcohol dehydrogenase (NADP+): AKR1A1 (127563408).
* 1-Hydroxymethylnaphthalene => 1-Naphthaldehyde. 1-Hydroxymethylnaphthalene + NAD+ <=> 1-Naphthaldehyde + NADH + H+ (R06917, EC 1.1.1.1). Catalysed by S-(hydroxymethyl)glutathione dehydrogenase / alcohol dehydrogenase: 127541245.
* (2-Naphthyl)methanol => 2-Naphthaldehyde. (2-Naphthyl)methanol + NAD+ <=> 2-Naphthaldehyde + NADH + H+ (R06927, EC 1.1.1.1). Catalysed by S-(hydroxymethyl)glutathione dehydrogenase / alcohol dehydrogenase: 127541245.
